De Novo Triacylglycerol Biosynthesis TG(20:3(5Z,8Z,11Z)/22:6(4Z,7Z,10Z,13Z,16Z,19Z)/22:4(7Z,10Z,13Z,16Z)) (SMP0023391, PW024266)

Organism: Homo sapiens
Category: Metabolic

Summary
A triglyceride (TG, triacylglycerol, TAG, or triacylglyceride) is an ester derived from glycerol and three fatty acids. Triglycerides are the main constituents of body fat in humans and other animals, as well as vegetable fat. They are also present in the blood to enable the bidirectional transference of adipose fat and blood glucose from the liver, and are a major component of human skin oils. (Wikipedia) De novo biosynthesis of triglycerides is also known as the phosphatidic acid pathway, and it is mainly associated with the liver and adipose tissue. All membrane-localized enzymes are coloured dark green in the image. First, dihydroxyacetone phosphate (or glycerone phosphate) from glycolysis is used by the cytosolic enzyme glycerol-3-phosphate dehydrogenase [NAD(+)] to synthesize sn-glycerol 3-phosphate. Second, the mitochondrial outer membrane enzyme glycerol-3-phosphate acyltransferase esterifies an acyl-group to the sn-1 position of sn-glycerol 3-phosphate to form 1-acyl-sn-glycerol 3-phosphate (lysophosphatidic acid or LPA). The next three steps are localized to the endoplasmic reticulum membrane. The enzyme 1-acyl-sn-glycerol-3-phosphate acyltransferase converts LPA into phosphatidic acid (1,2-diacyl-sn-glycerol 3-phosphate) by esterifying an acyl-group to the sn-2 position of the glycerol backbone. Next, magnesium-dependent phosphatidate phosphatase catalyzes the conversion of phosphatidic acid into diacylglycerol. Last, the enzyme diacylglycerol O-acyltransferase synthesizes triacylglycerol from diacylglycerol and a fatty acyl-CoA.

Proteins
Glycerol-3-phosphate acyltransferase 1, mitochondrial (GPAM, Q9HCL2); Glycerol-3-phosphate dehydrogenase [NAD(+)], cytoplasmic (GPD1, P21695); 1-acyl-sn-glycerol-3-phosphate acyltransferase alpha (AGPAT1, Q99943); Diacylglycerol O-acyltransferase 1 (DGAT1, O75907); Phosphatidate phosphatase LPIN1 (LPIN1, Q14693)

Metabolites
Adrenoyl-CoA; Coenzyme A; DG(20:3(5Z,8Z,11Z)/22:6(4Z,7Z,10Z,13Z,16Z,19Z)/0:0); Dihydroxyacetone phosphate; Docosahexaenoyl-CoA; Glycerol 3-phosphate; Hydrogen Ion; LPA(20:3(5Z,8Z,11Z)/0:0); Meadoyl-CoA; NAD; NADH; PA(20:3(5Z,8Z,11Z)/22:6(4Z,7Z,10Z,13Z,16Z,19Z)); Phosphate; TG(20:3(5Z,8Z,11Z)/22:6(4Z,7Z,10Z,13Z,16Z,19Z)/22:4(7Z,10Z,13Z,16Z)); Water

Reactions and transport
1. NADH + Dihydroxyacetone phosphate + Hydrogen Ion => NAD + Glycerol 3-phosphate; catalyst: Glycerol-3-phosphate dehydrogenase [NAD(+)], cytoplasmic (GPD1)
2. Meadoyl-CoA + Glycerol 3-phosphate => Coenzyme A + LPA(20:3(5Z,8Z,11Z)/0:0); catalyst: Glycerol-3-phosphate acyltransferase 1, mitochondrial (GPAM)
3. Docosahexaenoyl-CoA + LPA(20:3(5Z,8Z,11Z)/0:0) => Coenzyme A + PA(20:3(5Z,8Z,11Z)/22:6(4Z,7Z,10Z,13Z,16Z,19Z)); catalyst: 1-acyl-sn-glycerol-3-phosphate acyltransferase alpha (AGPAT1)
4. PA(20:3(5Z,8Z,11Z)/22:6(4Z,7Z,10Z,13Z,16Z,19Z)) + Water => DG(20:3(5Z,8Z,11Z)/22:6(4Z,7Z,10Z,13Z,16Z,19Z)/0:0) + Phosphate; catalyst: Phosphatidate phosphatase LPIN1 (LPIN1)
5. DG(20:3(5Z,8Z,11Z)/22:6(4Z,7Z,10Z,13Z,16Z,19Z)/0:0) + Adrenoyl-CoA => TG(20:3(5Z,8Z,11Z)/22:6(4Z,7Z,10Z,13Z,16Z,19Z)/22:4(7Z,10Z,13Z,16Z)) + Coenzyme A; catalyst: Diacylglycerol O-acyltransferase 1 (DGAT1)

Linked pathways
Glycolysis via Dihydroxyacetone phosphate

References
PMID 18238778, PMID 21873652, PMID 16214399, PMID 8944226, PMID 24549054, PMID 7772607, PMID 14702039, PMID 17974005